AGORA 1.03 Parabacteroides gordonii DSM 23371: Phenylalanine metabolism
Organism: Parabacteroides gordonii DSM 23371
11 reactions and 12 genes.

1. 3-deoxy-D-arabino-heptulosonate 7-phosphate synthetase (DDPA), EC 2.5.1.54
   D-Erythrose 4-phosphate + H2O + Phosphoenolpyruvate => 2-Dehydro-3-deoxy-D-arabino-heptonate 7-phosphate + phosphate  (cytosol)
   Genes: unknown gene and g.207225.CDS.3953 and unknown gene

2. 3-dehydroquinate synthase (DHQS), EC 4.2.3.4
   2-Dehydro-3-deoxy-D-arabino-heptonate 7-phosphate => 3-Dehydroquinate + phosphate  (cytosol)
   Genes: g.207225.CDS.3299

3. 3-dehydroquinate dehydratase, irreversible (DHQTi), EC 4.2.1.10
   3-Dehydroquinate => 3-Dehydroshikimate + H2O  (cytosol)
   Genes: g.207225.CDS.1223

4. shikimate dehydrogenase (SHK3Dr), EC 1.1.1.25, 1.1.1.282
   3-Dehydroshikimate + H+ + NADPH <=> NADP+ + Shikimate  (cytosol)
   Genes: g.207225.CDS.3363

5. shikimate kinase (SHKK), EC 2.7.1.71
   ATP + Shikimate => ADP + H+ + Shikimate 5-phosphate  (cytosol)
   Genes: g.207225.CDS.2387

6. 3-phosphoshikimate 1-carboxyvinyltransferase (PSCVT), EC 2.5.1.19
   Phosphoenolpyruvate + Shikimate 5-phosphate <=> 5-O-(1-Carboxyvinyl)-3-phosphoshikimate + phosphate  (cytosol)
   Genes: g.207225.CDS.1713

7. chorismate synthase (CHORS), EC 4.2.3.5
   5-O-(1-Carboxyvinyl)-3-phosphoshikimate => chorismate + phosphate  (cytosol)
   Genes: g.207225.CDS.5218

8. L-arogenate:2-oxoglutarate aminotransferase (LARGNAT)
   L-Arogenate + Oxaloacetate <=> L-aspartate(1-) + Prephenate  (cytosol)
   Genes: g.207225.CDS.3842 or g.207225.CDS.4219

9. prephenate dehydratase (PPNDH), EC 4.2.1.51, 4.2.1.91
   H+ + Prephenate => CO2 + H2O + keto-phenylpyruvate  (cytosol)
   Genes: g.207225.CDS.3283

10. Phenylalanine Transaminase (PHETA1), EC 2.6.1.1, 2.6.1.5, 2.6.1.57
   2-Oxoglutarate + L-phenylalanine <=> L-glutamate(1-) + keto-phenylpyruvate  (cytosol)
   Genes: g.207225.CDS.3842 or (unknown gene and g.207225.CDS.166)

11. Phenylpyruvate:Oxygen Oxidoreductase (Hydroxylating, Decarboxylating) (PPOR), EC 1.13.11.27
   O2 + keto-phenylpyruvate => 2-Hydroxyphenylacetate + CO2  (cytosol)
   Genes: g.207225.CDS.1259 or g.207225.CDS.1259